De Novo Triacylglycerol Biosynthesis TG(16:0/20:3(5Z,8Z,11Z)/16:1(9Z)) (PW134439)

Organism: Mus musculus
Category: Metabolic
Propagated by homology from PW018756

Reactions among these elements:
1. Dihydroxyacetone phosphate + NADH => Glycerol 3-phosphate + NAD; catalysed by Glycerol-3-phosphate dehydrogenase [NAD(+)], cytoplasmic (Gpd1)
2. LysoPA(16:0/0:0) + Meadoyl-CoA => Coenzyme A + PA(16:0/20:3(5Z,8Z,11Z)); catalysed by 1-Acyl-sn-glycerol-3-phosphate acyltransferase (Agpat2)
3. PA(16:0/20:3(5Z,8Z,11Z)) + Water => DG(16:0/20:3(5Z,8Z,11Z)/0:0) + Phosphate; catalysed by Phosphatidate phosphatase (Lpin1)
4. DG(16:0/20:3(5Z,8Z,11Z)/0:0) + Palmitoleyl-CoA => TG(16:0/20:3(5Z,8Z,11Z)/16:1(9Z)) + Coenzyme A; catalysed by Diacylglycerol O-acyltransferase

Proteins:
Glycerol-3-phosphate dehydrogenase [NAD(+)], cytoplasmic (Gpd1, P13707)

Metabolites:
Coenzyme A; DG(16:0/20:3(5Z,8Z,11Z)/0:0); Dihydroxyacetone phosphate; Glycerol 3-phosphate; Hydrogen Ion; LysoPA(16:0/0:0); Meadoyl-CoA; NAD; NADH; PA(16:0/20:3(5Z,8Z,11Z)); Palmitoleyl-CoA; Phosphate; TG(16:0/20:3(5Z,8Z,11Z)/16:1(9Z)); Water

Summary:
A triglyceride (TG, triacylglycerol, TAG, or triacylglyceride) is an ester derived from glycerol and three fatty acids. Triglycerides are the main constituents of body fat in humans and other animals, as well as vegetable fat. They are also present in the blood to enable the bidirectional transference of adipose fat and blood glucose from the liver, and are a major component of human skin oils. (Wikipedia) De novo biosynthesis of triglycerides is also known as the phosphatidic acid pathway, and it is mainly associated with the liver and adipose tissue. All membrane-localized enzymes are coloured dark green in the image. First, dihydroxyacetone phosphate (or glycerone phosphate) from glycolysis is used by the cytosolic enzyme glycerol-3-phosphate dehydrogenase [NAD(+)] to synthesize sn-glycerol 3-phosphate. Second, the mitochondrial outer membrane enzyme glycerol-3-phosphate acyltransferase esterifies an acyl-group to the sn-1 position of sn-glycerol 3-phosphate to form 1-acyl-sn-glycerol 3-phosphate (lysophosphatidic acid or LPA). The next three steps are localized to the endoplasmic reticulum membrane. The enzyme 1-acyl-sn-glycerol-3-phosphate acyltransferase converts LPA into phosphatidic acid (1,2-diacyl-sn-glycerol 3-phosphate) by esterifying an acyl-group to the sn-2 position of the glycerol backbone. Next, magnesium-dependent phosphatidate phosphatase catalyzes the conversion of phosphatidic acid into diacylglycerol. Last, the enzyme diacylglycerol O-acyltransferase synthesizes triacylglycerol from diacylglycerol and a fatty acyl-CoA.